Rectum.out.p_ctg.gfa.seq.fa.len.circular.fa.179 (ParkinsonLab/ChickenGIT_modeling): propanoyl-CoA degradation II
Organism: an organism or community that the file does not name
5 reactions and 1 gene.

1. acyl-CoA oxidase (octadecanoyl-CoA), peroxisomal, EC 1.3.3.6
   H+ + O2 + strcoa → H2O2 + (2E)-Octadecenoyl-CoA  (cytosol)
   Genes: Rectum_out_p_ctg_gfa_seq_fa_len_circular_27739_26687

2. acyl-CoA oxidase (hexadecanoyl-CoA), peroxisomal, EC 1.3.3.6
   O2 + Palmitoyl-CoA → H2O2 + (2E)-Hexadecenoyl-CoA  (cytosol)
   Genes: Rectum_out_p_ctg_gfa_seq_fa_len_circular_27739_26687

3. acyl-CoA oxidase, EC 1.3.3.6
   O2 + Myristoyl-CoA → H2O2 + (2E)-Tetradecenoyl-CoA  (cytosol)
   Genes: Rectum_out_p_ctg_gfa_seq_fa_len_circular_27739_26687

4. acyl-CoA oxidase (dodecanoyl-CoA), peroxisomal, EC 1.3.3.6
   O2 + Lauroyl-CoA → H2O2 + (2E)-Dodecenoyl-CoA  (cytosol)
   Genes: Rectum_out_p_ctg_gfa_seq_fa_len_circular_27739_26687

5. acyl-CoA oxidase (decanoyl-CoA), peroxisomal, EC 1.3.3.6
   O2 + Decanoyl-CoA → H2O2 + (2E)-Decenoyl-CoA  (cytosol)
   Genes: Rectum_out_p_ctg_gfa_seq_fa_len_circular_27739_26687